Cardiolipin Biosynthesis CL(18:1(11Z)/18:1(9Z)/20:4(5Z,8Z,11Z,14Z)/20:4(5Z,8Z,11Z,14Z)) (SMP0078836, PW079852)

Organism: Bos taurus
Category: Metabolic

Summary
Cardiolipin (CL) is an important component of the inner mitochondrial membrane where it constitutes about 20% of the total lipid composition. It is essential for the optimal function of numerous enzymes that are involved in mitochondrial energy metabolism. (Wikipedia) Cardiolipin biosynthesis occurs mainly in the mitochondria, but there also exists an alternative synthesis route for CDP-diacylglycerol that takes place in the endoplasmic reticulum. This second route may supplement this pathway. All membrane-localized enzymes are coloured dark green in the image. First, dihydroxyacetone phosphate (or glycerone phosphate) from glycolysis is used by the cytosolic enzyme glycerol-3-phosphate dehydrogenase [NAD(+)] to synthesize sn-glycerol 3-phosphate. Second, the mitochondrial outer membrane enzyme glycerol-3-phosphate acyltransferase esterifies an acyl-group to the sn-1 position of sn-glycerol 3-phosphate to form 1-acyl-sn-glycerol 3-phosphate (lysophosphatidic acid or LPA). Third, the enzyme 1-acyl-sn-glycerol-3-phosphate acyltransferase converts LPA into phosphatidic acid (PA or 1,2-diacyl-sn-glycerol 3-phosphate) by esterifying an acyl-group to the sn-2 position of the glycerol backbone. PA is then transferred to the inner mitochondrial membrane to continue cardiolipin synthesis. Fourth, magnesium-dependent phosphatidate cytidylyltransferase catalyzes the conversion of PA into CDP-diacylglycerol. Fifth, CDP-diacylglycerol--glycerol-3-phosphate 3-phosphatidyltransferase synthesizes phosphatidylglycerophosphate (PGP). Sixth, phosphatidylglycerophosphatase and protein-tyrosine phosphatase dephosphorylates PGP to form phosphatidylglycerol (PG). Last, cardiolipin synthase catalyzes the synthesis of cardiolipin by transferring a phosphatidyl group from a second CDP-diacylglycerol to PG. It requires a divalent metal cation cofactor.

Proteins
Glycerol-3-phosphate dehydrogenase [NAD(+)], cytoplasmic (GPD1, Q5EA88); Phosphatidate cytidylyltransferase 2 (CDS2, A0JNC1); Dihydroxyacetone phosphate acyltransferase (GNPAT, A4IF87); CDP-diacylglycerol--glycerol-3-phosphate 3-phosphatidyltransferase, mitochondrial (PGS1, Q2KJ28); CRLS1 protein (CRLS1, A5PJS7); Protein tyrosine phosphatase, mitochondrial 1 (PTPMT1, Q2NKZ7); 1-acyl-sn-glycerol-3-phosphate acyltransferase delta (AGPAT4, Q5E9R2)

Metabolites
CDP-DG(18:1(11Z)/18:1(9Z)); CDP-DG(20:4(5Z,8Z,11Z,14Z)/20:4(5Z,8Z,11Z,14Z)); CL(18:1(11Z)/18:1(9Z)/20:4(5Z,8Z,11Z,14Z)/20:4(5Z,8Z,11Z,14Z)); Coenzyme A; Cytidine monophosphate; Cytidine triphosphate; Dihydroxyacetone phosphate; Glycerol 3-phosphate; Hydrogen Ion; LPA(18:1(11Z)/0:0); NAD; NADH; Oleoyl-CoA; PA(18:1(11Z)/18:1(9Z)); PG(18:1(11Z)/18:1(9Z)); PGP(18:1(11Z)/18:1(9Z)); Phosphate; Pyrophosphate; Water; cis-Vaccenoyl-CoA

Steps
1. NADH + Dihydroxyacetone phosphate + Hydrogen Ion => NAD + Glycerol 3-phosphate; enzyme: Glycerol-3-phosphate dehydrogenase [NAD(+)], cytoplasmic (GPD1)
2. Glycerol 3-phosphate + cis-Vaccenoyl-CoA => Coenzyme A + LPA(18:1(11Z)/0:0); enzyme: Dihydroxyacetone phosphate acyltransferase (GNPAT)
3. Oleoyl-CoA + LPA(18:1(11Z)/0:0) => Coenzyme A + PA(18:1(11Z)/18:1(9Z)); enzyme: 1-acyl-sn-glycerol-3-phosphate acyltransferase delta (AGPAT4)
4. Transport: PA(18:1(11Z)/18:1(9Z)) [Mitochondrial Outer Membrane] => PA(18:1(11Z)/18:1(9Z)) [Mitochondrial Inner Membrane]
5. Cytidine triphosphate + PA(18:1(11Z)/18:1(9Z)) => CDP-DG(18:1(11Z)/18:1(9Z)) + Pyrophosphate; enzyme: Phosphatidate cytidylyltransferase 2 (CDS2); EC 2.7.7.41
6. CDP-DG(18:1(11Z)/18:1(9Z)) + Glycerol 3-phosphate => Cytidine monophosphate + PGP(18:1(11Z)/18:1(9Z)); enzyme: CDP-diacylglycerol--glycerol-3-phosphate 3-phosphatidyltransferase, mitochondrial (PGS1); EC 2.7.8.5
7. PGP(18:1(11Z)/18:1(9Z)) + Water => PG(18:1(11Z)/18:1(9Z)) + Phosphate; enzyme: Protein tyrosine phosphatase, mitochondrial 1 (PTPMT1)
8. PG(18:1(11Z)/18:1(9Z)) + CDP-DG(20:4(5Z,8Z,11Z,14Z)/20:4(5Z,8Z,11Z,14Z)) => Cytidine monophosphate + CL(18:1(11Z)/18:1(9Z)/20:4(5Z,8Z,11Z,14Z)/20:4(5Z,8Z,11Z,14Z)); enzyme: CRLS1 protein (CRLS1)

Linked pathways
Glycolysis via Dihydroxyacetone phosphate